Nucleotide metabolism - Streptomyces solicathayae
KEGG pathway ssli01232
Organism: Streptomyces solicathayae (Prokaryotes > Bacteria > Actinomycetota > Streptomyces)
Derived from the reference map by orthology, which does not show that the pathway is active here.
Only part of this genome's gene assignments is listed here.
Class: Pathway map

## Pyrimidine deoxyribonucleotide biosynthesis, UDP => dTTP (module M00938, complete in this genome)
1) UDP <=> dUDP. Reaction R02018.
2) dUDP <=> dUTP. ATP + dUDP <=> ADP + dUTP (R02331, EC 2.7.4.6). Catalysed by nucleoside-diphosphate kinase: ndk (R2D22_24575).
3) dUTP => dUMP. dUTP + H2O <=> dUMP + Diphosphate (R02100, EC 3.6.1.23). Catalysed by dUTP diphosphatase: dut (R2D22_09540).
4) dUMP => dTMP. 5,10-Methylenetetrahydrofolate + dUMP + NADPH + H+ <=> Tetrahydrofolate + dTMP + NADP+ (R06613, EC 2.1.1.148). Catalysed by thymidylate synthase (FAD): thyX (R2D22_10140).
5) dTMP => dTDP. ATP + dTMP <=> ADP + dTDP (R02094, EC 2.7.4.9). Catalysed by dTMP kinase: tmk (R2D22_16860).
6) dTDP <=> dTTP. ATP + dTDP <=> ADP + dTTP (R02093, EC 2.7.4.6). Catalysed by nucleoside-diphosphate kinase: ndk.

## Adenine ribonucleotide biosynthesis, IMP => ADP,ATP (module M00049, complete in this genome)
1) IMP => N6-(1,2-Dicarboxyethyl)-AMP. GTP + IMP + L-Aspartate <=> GDP + Orthophosphate + N6-(1,2-Dicarboxyethyl)-AMP (R01135, EC 6.3.4.4). Catalysed by adenylosuccinate synthase: R2D22_17230.
2) N6-(1,2-Dicarboxyethyl)-AMP => AMP. N6-(1,2-Dicarboxyethyl)-AMP <=> Fumarate + AMP (R01083, EC 4.3.2.2). Catalysed by adenylosuccinate lyase: purB (R2D22_31640).
3) AMP <=> ADP. Reaction R00127 or R00333.
4) ADP <=> ATP. ATP + NDP <=> ADP + Nucleoside triphosphate (R00331, EC 2.7.4.6). Catalysed by nucleoside-diphosphate kinase: ndk.

## Guanine ribonucleotide biosynthesis, IMP => GDP,GTP (module M00050, partly present)
1) IMP => Xanthosine 5'-phosphate. Reaction R01130.
2) Xanthosine 5'-phosphate => GMP. ATP + Xanthosine 5'-phosphate + Ammonia <=> AMP + Diphosphate + GMP (R01230, EC 6.3.5.2). Catalysed by GMP synthase (glutamine-hydrolysing): guaA (R2D22_14815). Alternatively: ATP + Xanthosine 5'-phosphate + L-Glutamine + H2O <=> AMP + Diphosphate + GMP + L-Glutamate (R01231, EC 6.3.5.2). Catalysed by GMP synthase (glutamine-hydrolysing): guaA.
3) GMP <=> GDP. ATP + GMP <=> ADP + GDP (R00332, EC 2.7.4.8). Catalysed by guanylate kinase: gmk (R2D22_30755).
4) GDP <=> GTP. ATP + GDP <=> ADP + GTP (R00330, EC 2.7.4.6). Catalysed by nucleoside-diphosphate kinase: ndk.

## Deoxyribonucleotide biosynthesis, ADP/GDP/CDP/UDP => dATP/dGTP/dCTP/dUTP (module M00053, partly present)
1) ADP => dADP. Reaction R02017.
2) dADP <=> dATP. ATP + dADP <=> ADP + dATP (R01137, EC 2.7.4.6). Catalysed by nucleoside-diphosphate kinase: ndk.
3) New starting compound: GDP => dGDP. Reaction R02019.
4) dGDP <=> dGTP. ATP + dGDP <=> ADP + dGTP (R01857, EC 2.7.4.6). Catalysed by nucleoside-diphosphate kinase: ndk.
5) New starting compound: CDP => dCDP. Reaction R02024.
6) dCDP <=> dCTP. ATP + dCDP <=> ADP + dCTP (R02326, EC 2.7.4.6). Catalysed by nucleoside-diphosphate kinase: ndk.
7) New starting compound: UDP <=> dUDP. Reaction R02018.
8) dUDP <=> dUTP. Reaction R02331 (ndk), as in step 2 of module M00938.

## Pyrimidine ribonucleotide biosynthesis, UMP => UDP/UTP,CDP/CTP (module M00052, partly present)
1) UMP <=> UDP. ATP + UMP <=> ADP + UDP (R00158, EC 2.7.4.22). Catalysed by uridylate kinase: pyrH (R2D22_10580).
2) UDP <=> UTP. ATP + UDP <=> ADP + UTP (R00156, EC 2.7.4.6). Catalysed by nucleoside-diphosphate kinase: ndk.
3) UTP => CTP. Reaction R00571 or R00573.
4) CTP <=> CDP. ATP + CDP <=> ADP + CTP (R00570, EC 2.7.4.6). Catalysed by nucleoside-diphosphate kinase: ndk.

## Further reactions
- IMP => Inosine. IMP + H2O <=> Inosine + Orthophosphate (R01126, EC 3.1.3.5). Catalysed by 5'/3'-nucleotidase: R2D22_07900.
- AMP => Adenosine. AMP + H2O <=> Adenosine + Orthophosphate (R00183, EC 3.1.3.5). Catalysed by 5'/3'-nucleotidase: R2D22_07900.
- GMP => Guanosine. GMP + H2O <=> Guanosine + Orthophosphate (R01227, EC 3.1.3.5). Catalysed by 5'/3'-nucleotidase: R2D22_07900.
- Adenine <=> AMP. AMP + Diphosphate <=> Adenine + 5-Phospho-alpha-D-ribose 1-diphosphate (R00190, EC 2.4.2.7). Catalysed by adenine phosphoribosyltransferase: R2D22_30560.
- Hypoxanthine => IMP. IMP + Diphosphate <=> Hypoxanthine + 5-Phospho-alpha-D-ribose 1-diphosphate (R01132, EC 2.4.2.8). Catalysed by hypoxanthine phosphoribosyltransferase: hpt (R2D22_16645).
- dGTP => Deoxyguanosine. dGTP + H2O <=> Deoxyguanosine + Triphosphate (R01856, EC 3.1.5.1). Catalysed by dGTPase: R2D22_25295.
- dGMP => Deoxyguanosine. dGMP + H2O <=> Deoxyguanosine + Orthophosphate (R01968, EC 3.1.3.5). Catalysed by 5'/3'-nucleotidase: R2D22_07900.
- Guanine => GMP. GMP + Diphosphate <=> Guanine + 5-Phospho-alpha-D-ribose 1-diphosphate (R01229, EC 2.4.2.8). Catalysed by hypoxanthine phosphoribosyltransferase: hpt.
- dGMP <=> dGDP. ATP + dGMP <=> ADP + dGDP (R02090, EC 2.7.4.8). Catalysed by guanylate kinase: gmk.
- Uracil => UMP. UMP + Diphosphate <=> Uracil + 5-Phospho-alpha-D-ribose 1-diphosphate (R00966, EC 2.4.2.9). Catalysed by uracil phosphoribosyltransferase: upp (R2D22_19200); pyrimidine operon attenuation protein / uracil phosphoribosyltransferase: pyrR (R2D22_30710).
- UMP => Uridine. UMP + H2O <=> Uridine + Orthophosphate (R00963, EC 3.1.3.5). Catalysed by 5'/3'-nucleotidase: R2D22_07900.
- Uridine => UMP. ATP + Uridine <=> ADP + UMP (R00964, EC 2.7.1.48). Catalysed by uridine kinase: R2D22_14250.
- Uridine => UMP. GTP + Uridine <=> GDP + UMP (R00968, EC 2.7.1.48). Catalysed by uridine kinase: R2D22_14250.
- CMP => Cytidine. CMP + H2O <=> Cytidine + Orthophosphate (R00511, EC 3.1.3.5). Catalysed by 5'/3'-nucleotidase: R2D22_07900.
- Cytidine => CMP. ATP + Cytidine <=> ADP + CMP (R00513, EC 2.7.1.48). Catalysed by uridine kinase: R2D22_14250.
- CMP <=> CDP. ATP + CMP <=> ADP + CDP (R00512, EC 2.7.4.25). Catalysed by CMP/dCMP kinase: cmk (R2D22_29170).
- Cytidine => CMP. GTP + Cytidine <=> GDP + CMP (R00517, EC 2.7.1.48). Catalysed by uridine kinase: R2D22_14250.
- dUMP => dUDP. ATP + dUMP <=> ADP + dUDP (R02098, EC 2.7.4.9). Catalysed by dTMP kinase: tmk.
- dUMP => Deoxyuridine. dUMP + H2O <=> Deoxyuridine + Orthophosphate (R02102, EC 3.1.3.5). Catalysed by 5'/3'-nucleotidase: R2D22_07900.
- dCMP => Deoxycytidine. dCMP + H2O <=> Deoxycytidine + Orthophosphate (R01664, EC 3.1.3.5). Catalysed by 5'/3'-nucleotidase: R2D22_07900.
- dCMP <=> dCDP. ATP + dCMP <=> ADP + dCDP (R01665, EC 2.7.4.25). Catalysed by CMP/dCMP kinase: cmk.
- dCTP => dUTP. dCTP + H2O <=> dUTP + Ammonia (R02325, EC 3.5.4.13). Catalysed by dCTP deaminase: dcd (R2D22_17455).
- dTMP => Thymidine. dTMP + H2O <=> Thymidine + Orthophosphate (R01569, EC 3.1.3.5). Catalysed by 5'/3'-nucleotidase: R2D22_07900.
- Thymidine <=> Thymine. Thymidine + Orthophosphate <=> Thymine + 2-Deoxy-D-ribose 1-phosphate (R01570, EC 2.4.2.4). Catalysed by thymidine phosphorylase: R2D22_14340.
- Adenosine <=> AMP. ATP + Adenosine <=> ADP + AMP (R00185, EC 2.7.1.20). Catalysed by adenosine kinase: R2D22_26905.
- Xanthine => Xanthosine 5'-phosphate. Xanthosine 5'-phosphate + Diphosphate <=> Xanthine + 5-Phospho-alpha-D-ribose 1-diphosphate (R02142, EC 2.4.2.8). Catalysed by hypoxanthine phosphoribosyltransferase: hpt.
- Xanthosine 5'-phosphate => Xanthosine. Xanthosine 5'-phosphate + H2O <=> Xanthosine + Orthophosphate (R02719, EC 3.1.3.5). Catalysed by 5'/3'-nucleotidase: R2D22_07900.
- XTP => Xanthosine 5'-phosphate. XTP + H2O <=> Xanthosine 5'-phosphate + Diphosphate (R02720, EC 3.6.1.66). Catalysed by XTP/dITP diphosphohydrolase: rdgB (R2D22_23255).
- dIDP <=> dITP. ATP + dIDP <=> ADP + dITP (R03530, EC 2.7.4.6). Catalysed by nucleoside-diphosphate kinase: ndk.
- dITP => 2'-Deoxyinosine 5'-phosphate. dITP + H2O <=> 2'-Deoxyinosine 5'-phosphate + Diphosphate (R03531, EC 3.6.1.66). Catalysed by XTP/dITP diphosphohydrolase: rdgB.
- 2'-Deoxyinosine 5'-phosphate => Deoxyinosine. 2'-Deoxyinosine 5'-phosphate + H2O <=> Deoxyinosine + Orthophosphate (R12958, EC 3.1.3.5). Catalysed by 5'/3'-nucleotidase: R2D22_07900.
- IDP <=> ITP. ATP + IDP <=> ADP + ITP (R00722, EC 2.7.4.6). Catalysed by nucleoside-diphosphate kinase: ndk.
- dAMP => Deoxyadenosine. dAMP + H2O <=> Deoxyadenosine + Orthophosphate (R02088, EC 3.1.3.5). Catalysed by 5'/3'-nucleotidase: R2D22_07900.

## Modules complete in this genome
- Adenine ribonucleotide biosynthesis, IMP => ADP,ATP (M00049)
- Pyrimidine deoxyribonucleotide biosynthesis, UDP => dTTP (M00938)
